Methane metabolism in [Clostridium] sp. CAG:273 (metagenomic species pangenome msp_1033)
Subsystem of Gut microbiome atlas model msp_1033, a genome-scale metabolic model of [Clostridium] sp. CAG:273 (metagenomic species pangenome msp_1033). It holds 4 reactions.
The model file names no subsystems; reactions are grouped by the subsystem or pathway that their identifiers have in BiGG, VMH, KEGG or MetaCyc, so a group may be only a fragment of its pathway.

1. rxn03644, EC 5.-.-.-
   D-arabino-6-Phospho-hex-3-ulose <-> D-fructose-6-phosphate  (cytosol)

2. ATP:D-fructose-6-phosphate 1-phosphotransferase, EC 2.7.1.11
   ATP + D-fructose-6-phosphate -> ADP + D-fructose-1,6-bisphosphate  (cytosol)

3. D-Fructose-1,6-bisphosphate 1-phosphohydrolase, EC 3.1.3.11
   H2O + D-fructose-1,6-bisphosphate -> Phosphate + H+ + D-fructose-6-phosphate  (cytosol)

4. D-Fructose-1,6-bisphosphate D-glyceraldehyde-3-phosphate-lyase, EC 4.1.2.13
   D-fructose-1,6-bisphosphate <-> Glycerone-phosphate + Glyceraldehyde3-phosphate  (cytosol)